Path2Models BMID000000140885: Benzoxazinoid biosynthesis
Organism: Vibrio cholerae serotype O1 (strain ATCC 39315 / El Tor Inaba N16961)
1 reaction and 1 gene.
The model assigns no subsystems; reactions are grouped by the KEGG pathway of their KEGG reaction, so a group may be only a fragment of its pathway. Arrows are two-way because the pipeline did not curate directions.

reaction | equation | compartment | EC | gene rule | PMID
(1S,2R)-1-C-(indol-3-yl)glycerol 3-phosphate D-glyceraldehyde-3-phosphate-lyase | indole + D-glyceraldehyde 3-phosphate <=> (1S,2R)-1-C-(indol-3-yl)glycerol 3-phosphate(2-) | intracellular | 4.1.2.8, 4.2.1.20 | VC1169 | -